A KEGG organism pathway
Organism: Streptomyces hawaiiensis (Prokaryotes > Bacteria > Actinomycetota > Streptomyces)
Derived from the reference map by orthology, which does not show that the pathway is active here.
Only part of this genome's gene assignments is listed here.

Reaction sequence 1 (genes listed for only part of it)
(1) Palmitoyl-CoA => trans-Hexadec-2-enoyl-CoA. Palmitoyl-CoA + FAD <=> trans-Hexadec-2-enoyl-CoA + FADH2 (R01279, EC 1.3.8.7, 1.3.8.8). Catalysed by acyl-CoA dehydrogenase: CEB94_08885, CEB94_31200; long-chain-acyl-CoA dehydrogenase: CEB94_15215.
(2) trans-Hexadec-2-enoyl-CoA <=> (S)-3-Hydroxyhexadecanoyl-CoA. (S)-3-Hydroxyhexadecanoyl-CoA <=> trans-Hexadec-2-enoyl-CoA + H2O (R04738, EC 4.2.1.17). Catalysed by enoyl-CoA hydratase: CEB94_28520; 3-hydroxyacyl-CoA dehydrogenase / enoyl-CoA hydratase / 3-hydroxybutyryl-CoA epimerase: CEB94_35440.
(3) (S)-3-Hydroxyhexadecanoyl-CoA <=> 3-Oxopalmitoyl-CoA. (S)-3-Hydroxyhexadecanoyl-CoA + NAD+ <=> 3-Oxopalmitoyl-CoA + NADH + H+ (R04737, EC 1.1.1.35). Catalysed by 3-hydroxyacyl-CoA dehydrogenase / enoyl-CoA hydratase / 3-hydroxybutyryl-CoA epimerase: CEB94_35440.
(4) 3-Oxopalmitoyl-CoA <=> Tetradecanoyl-CoA + Acetyl-CoA. Tetradecanoyl-CoA + Acetyl-CoA <=> CoA + 3-Oxopalmitoyl-CoA (R03991, EC 2.3.1.16). Catalysed by acetyl-CoA acyltransferase: CEB94_31465.
(5) Tetradecanoyl-CoA => trans-Tetradec-2-enoyl-CoA. Tetradecanoyl-CoA + FAD <=> trans-Tetradec-2-enoyl-CoA + FADH2 (R03990, EC 1.3.8.7, 1.3.8.8). Catalysed by acyl-CoA dehydrogenase: CEB94_08885, CEB94_31200; long-chain-acyl-CoA dehydrogenase: CEB94_15215.
(6) trans-Tetradec-2-enoyl-CoA <=> (S)-3-Hydroxytetradecanoyl-CoA. (S)-3-Hydroxytetradecanoyl-CoA <=> trans-Tetradec-2-enoyl-CoA + H2O (R04740, EC 4.2.1.17). Catalysed by enoyl-CoA hydratase: CEB94_28520; 3-hydroxyacyl-CoA dehydrogenase / enoyl-CoA hydratase / 3-hydroxybutyryl-CoA epimerase: CEB94_35440.
(7) (S)-3-Hydroxytetradecanoyl-CoA <=> 3-Oxotetradecanoyl-CoA. (S)-3-Hydroxytetradecanoyl-CoA + NAD+ <=> 3-Oxotetradecanoyl-CoA + NADH (R04739, EC 1.1.1.35). Catalysed by 3-hydroxyacyl-CoA dehydrogenase / enoyl-CoA hydratase / 3-hydroxybutyryl-CoA epimerase: CEB94_35440.
(8) 3-Oxotetradecanoyl-CoA <=> Lauroyl-CoA + Acetyl-CoA. Lauroyl-CoA + Acetyl-CoA <=> CoA + 3-Oxotetradecanoyl-CoA (R03858, EC 2.3.1.16). Catalysed by acetyl-CoA acyltransferase: CEB94_31465.
(9) Lauroyl-CoA => 2-trans-Dodecenoyl-CoA. Lauroyl-CoA + FAD <=> 2-trans-Dodecenoyl-CoA + FADH2 (R03857, EC 1.3.8.7, 1.3.8.8). Catalysed by acyl-CoA dehydrogenase: CEB94_08885, CEB94_31200; long-chain-acyl-CoA dehydrogenase: CEB94_15215.
(10) 2-trans-Dodecenoyl-CoA <=> (S)-3-Hydroxydodecanoyl-CoA. (S)-3-Hydroxydodecanoyl-CoA <=> 2-trans-Dodecenoyl-CoA + H2O (R04170, EC 4.2.1.17). Catalysed by enoyl-CoA hydratase: CEB94_28520; 3-hydroxyacyl-CoA dehydrogenase / enoyl-CoA hydratase / 3-hydroxybutyryl-CoA epimerase: CEB94_35440.
(11) (S)-3-Hydroxydodecanoyl-CoA <=> 3-Oxododecanoyl-CoA. (S)-3-Hydroxydodecanoyl-CoA + NAD+ <=> 3-Oxododecanoyl-CoA + NADH + H+ (R04741, EC 1.1.1.35). Catalysed by 3-hydroxyacyl-CoA dehydrogenase / enoyl-CoA hydratase / 3-hydroxybutyryl-CoA epimerase: CEB94_35440.
(12) 3-Oxododecanoyl-CoA <=> Decanoyl-CoA + Acetyl-CoA. Decanoyl-CoA + Acetyl-CoA <=> CoA + 3-Oxododecanoyl-CoA (R04742, EC 2.3.1.16). Catalysed by acetyl-CoA acyltransferase: CEB94_31465.
(13) Decanoyl-CoA => trans-Dec-2-enoyl-CoA. Decanoyl-CoA + FAD <=> trans-Dec-2-enoyl-CoA + FADH2 (R04754, EC 1.3.8.7, 1.3.8.8). Catalysed by acyl-CoA dehydrogenase: CEB94_08885, CEB94_31200; long-chain-acyl-CoA dehydrogenase: CEB94_15215.
(14) trans-Dec-2-enoyl-CoA <=> (S)-Hydroxydecanoyl-CoA. (S)-Hydroxydecanoyl-CoA <=> trans-Dec-2-enoyl-CoA + H2O (R04744, EC 4.2.1.17). Catalysed by enoyl-CoA hydratase: CEB94_28520; 3-hydroxyacyl-CoA dehydrogenase / enoyl-CoA hydratase / 3-hydroxybutyryl-CoA epimerase: CEB94_35440.
(15) (S)-Hydroxydecanoyl-CoA <=> 3-Oxodecanoyl-CoA. Reaction R04743.
(16) 3-Oxodecanoyl-CoA <=> Octanoyl-CoA + Acetyl-CoA. Octanoyl-CoA + Acetyl-CoA <=> CoA + 3-Oxodecanoyl-CoA (R03778, EC 2.3.1.16). Catalysed by acetyl-CoA acyltransferase: CEB94_31465.
(17) Octanoyl-CoA => trans-Oct-2-enoyl-CoA. Octanoyl-CoA + FAD <=> trans-Oct-2-enoyl-CoA + FADH2 (R03777, EC 1.3.8.7, 1.3.8.8). Catalysed by acyl-CoA dehydrogenase: CEB94_08885, CEB94_31200; long-chain-acyl-CoA dehydrogenase: CEB94_15215.
(18) trans-Oct-2-enoyl-CoA <=> (S)-3-Hydroxyoctanoyl-CoA. (S)-3-Hydroxyoctanoyl-CoA <=> trans-Oct-2-enoyl-CoA + H2O (R04746, EC 4.2.1.17). Catalysed by enoyl-CoA hydratase: CEB94_28520; 3-hydroxyacyl-CoA dehydrogenase / enoyl-CoA hydratase / 3-hydroxybutyryl-CoA epimerase: CEB94_35440.
(19) (S)-3-Hydroxyoctanoyl-CoA <=> 3-Oxooctanoyl-CoA. (S)-3-Hydroxyoctanoyl-CoA + NAD+ <=> 3-Oxooctanoyl-CoA + NADH + H+ (R04745, EC 1.1.1.35). Catalysed by 3-hydroxyacyl-CoA dehydrogenase / enoyl-CoA hydratase / 3-hydroxybutyryl-CoA epimerase: CEB94_35440.
(20) 3-Oxooctanoyl-CoA <=> Hexanoyl-CoA + Acetyl-CoA. Hexanoyl-CoA + Acetyl-CoA <=> CoA + 3-Oxooctanoyl-CoA (R04747, EC 2.3.1.16). Catalysed by acetyl-CoA acyltransferase: CEB94_31465.
(21) Hexanoyl-CoA => trans-Hex-2-enoyl-CoA. Hexanoyl-CoA + FAD <=> trans-Hex-2-enoyl-CoA + FADH2 (R04751, EC 1.3.8.1, 1.3.8.7, 1.3.8.8). Catalysed by butyryl-CoA dehydrogenase: CEB94_08950; acyl-CoA dehydrogenase: CEB94_08885, CEB94_31200; long-chain-acyl-CoA dehydrogenase: CEB94_15215.
(22) trans-Hex-2-enoyl-CoA <=> (S)-Hydroxyhexanoyl-CoA. (S)-Hydroxyhexanoyl-CoA <=> trans-Hex-2-enoyl-CoA + H2O (R04749, EC 4.2.1.17). Catalysed by enoyl-CoA hydratase: CEB94_28520; 3-hydroxyacyl-CoA dehydrogenase / enoyl-CoA hydratase / 3-hydroxybutyryl-CoA epimerase: CEB94_35440.
(23) (S)-Hydroxyhexanoyl-CoA <=> 3-Oxohexanoyl-CoA. (S)-Hydroxyhexanoyl-CoA + NAD+ <=> 3-Oxohexanoyl-CoA + NADH + H+ (R04748, EC 1.1.1.35). Catalysed by 3-hydroxyacyl-CoA dehydrogenase / enoyl-CoA hydratase / 3-hydroxybutyryl-CoA epimerase: CEB94_35440.
(24) 3-Oxohexanoyl-CoA <=> Butanoyl-CoA + Acetyl-CoA. Acetyl-CoA + Butanoyl-CoA <=> CoA + 3-Oxohexanoyl-CoA (R01177, EC 2.3.1.16, 2.3.1.9). Catalysed by acetyl-CoA C-acetyltransferase: CEB94_03180, CEB94_10935, CEB94_12590, CEB94_16795, CEB94_23775, CEB94_28170, CEB94_35435; acetyl-CoA acyltransferase: CEB94_31465.
(25) Butanoyl-CoA <=> Crotonoyl-CoA. Butanoyl-CoA + FAD <=> FADH2 + Crotonoyl-CoA (R01175, EC 1.3.8.1, 1.3.8.7). Catalysed by butyryl-CoA dehydrogenase: CEB94_08950; acyl-CoA dehydrogenase: CEB94_08885, CEB94_31200.
(26) Crotonoyl-CoA <=> (S)-3-Hydroxybutanoyl-CoA. (S)-3-Hydroxybutanoyl-CoA <=> Crotonoyl-CoA + H2O (R03026, EC 4.2.1.17). Catalysed by enoyl-CoA hydratase: CEB94_28520; 3-hydroxyacyl-CoA dehydrogenase / enoyl-CoA hydratase / 3-hydroxybutyryl-CoA epimerase: CEB94_35440.
(27) (S)-3-Hydroxybutanoyl-CoA <=> Acetoacetyl-CoA. (S)-3-Hydroxybutanoyl-CoA + NAD+ <=> Acetoacetyl-CoA + NADH + H+ (R01975, EC 1.1.1.35). Catalysed by 3-hydroxyacyl-CoA dehydrogenase / enoyl-CoA hydratase / 3-hydroxybutyryl-CoA epimerase: CEB94_35440.
(28) Acetoacetyl-CoA <=> Acetyl-CoA. 2 Acetyl-CoA <=> CoA + Acetoacetyl-CoA (R00238, EC 2.3.1.16, 2.3.1.9). Catalysed by acetyl-CoA C-acetyltransferase: CEB94_03180, CEB94_10935, CEB94_12590, CEB94_16795, CEB94_23775, CEB94_28170, CEB94_35435; acetyl-CoA acyltransferase: CEB94_31465.

Further reactions
Acetoacetyl-[acp] => (3R)-3-Hydroxybutanoyl-[acyl-carrier protein]. (3R)-3-Hydroxybutanoyl-[acyl-carrier protein] + NADP+ <=> Acetoacetyl-[acp] + NADPH + H+ (R04533, EC 1.1.1.100). Catalysed by 3-oxoacyl-[acyl-carrier protein] reductase: CEB94_06985, fabG (CEB94_09590), CEB94_27525, fabG (CEB94_33335), CEB94_39180.
3-Oxohexanoyl-[acp] => (3R)-3-Hydroxyhexanoyl-[acyl-carrier protein]. (3R)-3-Hydroxyhexanoyl-[acyl-carrier protein] + NADP+ <=> 3-Oxohexanoyl-[acp] + NADPH + H+ (R04953, EC 1.1.1.100). Catalysed by 3-oxoacyl-[acyl-carrier protein] reductase: CEB94_06985, fabG, CEB94_27525, CEB94_39180.
3-Oxooctanoyl-[acp] => (3R)-3-Hydroxyoctanoyl-[acyl-carrier protein]. (3R)-3-Hydroxyoctanoyl-[acyl-carrier protein] + NADP+ <=> 3-Oxooctanoyl-[acp] + NADPH + H+ (R04536, EC 1.1.1.100). Catalysed by 3-oxoacyl-[acyl-carrier protein] reductase: CEB94_06985, fabG, CEB94_27525, CEB94_39180.
3-Oxodecanoyl-[acp] => (3R)-3-Hydroxydecanoyl-[acyl-carrier protein]. (3R)-3-Hydroxydecanoyl-[acyl-carrier protein] + NADP+ <=> 3-Oxodecanoyl-[acp] + NADPH (R04534, EC 1.1.1.100). Catalysed by 3-oxoacyl-[acyl-carrier protein] reductase: CEB94_06985, fabG, CEB94_27525, CEB94_39180.
3-Oxododecanoyl-[acp] => (3R)-3-Hydroxydodecanoyl-[acyl-carrier protein]. (3R)-3-Hydroxydodecanoyl-[acyl-carrier protein] + NADP+ <=> 3-Oxododecanoyl-[acp] + NADPH + H+ (R04964, EC 1.1.1.100). Catalysed by 3-oxoacyl-[acyl-carrier protein] reductase: CEB94_06985, fabG, CEB94_27525, CEB94_39180.
3-Oxotetradecanoyl-[acp] => (3R)-3-Hydroxytetradecanoyl-[acyl-carrier protein]. (3R)-3-Hydroxytetradecanoyl-[acyl-carrier protein] + NADP+ <=> 3-Oxotetradecanoyl-[acp] + NADPH + H+ (R04566, EC 1.1.1.100). Catalysed by 3-oxoacyl-[acyl-carrier protein] reductase: CEB94_06985, fabG, CEB94_27525, CEB94_39180.
3-Oxohexadecanoyl-[acp] => (3R)-3-Hydroxypalmitoyl-[acyl-carrier protein]. (3R)-3-Hydroxypalmitoyl-[acyl-carrier protein] + NADP+ <=> 3-Oxohexadecanoyl-[acp] + NADPH + H+ (R04543, EC 1.1.1.100). Catalysed by 3-oxoacyl-[acyl-carrier protein] reductase: CEB94_06985, fabG, CEB94_27525, CEB94_39180.
Malonyl-CoA => Malonyl-[acyl-carrier protein]. Malonyl-CoA + Acyl-carrier protein <=> CoA + Malonyl-[acyl-carrier protein] (R01626, EC 2.3.1.39). Catalysed by [acyl-carrier-protein] S-malonyltransferase: CEB94_22640.
Hexadecanoic acid => Palmitoyl-CoA. ATP + Hexadecanoic acid + CoA <=> AMP + Palmitoyl-CoA + Diphosphate (R01280, EC 6.2.1.3). Catalysed by long-chain-fatty-acid---CoA ligase: CEB94_02630, CEB94_03230, CEB94_08895, CEB94_11545, CEB94_13805, CEB94_23780, CEB94_34610.
3-Oxostearoyl-[acp] => (3R)-3-Hydroxyoctadecanoyl-[acyl-carrier protein]. 3-Oxostearoyl-[acp] + NADPH + H+ <=> (3R)-3-Hydroxyoctadecanoyl-[acyl-carrier protein] + NADP+ (R07763, EC 1.1.1.100). Catalysed by 3-oxoacyl-[acyl-carrier protein] reductase: CEB94_06985, fabG, CEB94_27525, CEB94_39180.

This pathway is Fatty acid metabolism - Streptomyces hawaiiensis.
KEGG pathway shaw01212
Class: Pathway map

Modules complete in this genome
beta-Oxidation, acyl-CoA synthesis (M00086)
beta-Oxidation (M00087)
